One subsystem of blankName (QuantitativeBiology/ai-hackathon-humangem), a genome-scale metabolic model of Homo sapiens: 24 reactions and 13 genes.

reaction | equation | compartment | EC | gene rule | PMID
MAR05151 | 1827 ATP + 13 glycyl-tRNA(gly) + 1828 H2O + 63 L-alanyl-tRNA(ala) + 27 L-arginyl-tRNA(arg) + 17 L-asparaginyl-tRNA(asn) + 36 L-aspartyl-tRNA(asp) + 35 L-cysteinyl-tRNA(cys) + 20 L-glutaminyl-tRNA(gln) + 62 L-glutamyl-tRNA(glu) + 16 L-histidyl-tRNA(his) + 9 L-isoleucyl-tRNA(ile) + 64 L-leucyl-tRNA(leu) + 60 L-lysyl-tRNA(lys) + 7 L-methionyl-tRNA(met) + 35 L-phenylalanyl-tRNA(phe) + 24 L-prolyl-tRNA(pro) + 28 L-seryl-tRNA(ser) + 29 L-threonyl-tRNA(thr) + 2 L-tryptophanyl-tRNA(trp) + 19 L-tyrosyl-tRNA(tyr) + 43 L-valyl-tRNA(val) => 1827 ADP + albumin + 2425 H+ + 1827 Pi + 63 tRNA(ala) + 27 tRNA(arg) + 17 tRNA(asn) + 36 tRNA(asp) + 35 tRNA(cys) + 20 tRNA(gln) + 62 tRNA(glu) + 13 tRNA(gly) + 16 tRNA(his) + 9 tRNA(ile) + 64 tRNA(leu) + 60 tRNA(lys) + 7 tRNA(met) + 35 tRNA(phe) + 24 tRNA(pro) + 28 tRNA(ser) + 29 tRNA(thr) + 2 tRNA(trp) + 19 tRNA(tyr) + 43 tRNA(val) | cytosol | - | ALB | -
MAR05152 | 1269 ATP + 16 glycyl-tRNA(gly) + 1270 H2O + 34 L-alanyl-tRNA(ala) + 16 L-arginyl-tRNA(arg) + 19 L-asparaginyl-tRNA(asn) + 25 L-aspartyl-tRNA(asp) + 3 L-cysteinyl-tRNA(cys) + 17 L-glutaminyl-tRNA(gln) + 29 L-glutamyl-tRNA(glu) + 9 L-histidyl-tRNA(his) + 20 L-isoleucyl-tRNA(ile) + 59 L-leucyl-tRNA(leu) + 26 L-lysyl-tRNA(lys) + 14 L-methionyl-tRNA(met) + 25 L-phenylalanyl-tRNA(phe) + 16 L-prolyl-tRNA(pro) + 30 L-seryl-tRNA(ser) + 29 L-threonyl-tRNA(thr) + 3 L-tryptophanyl-tRNA(trp) + 9 L-tyrosyl-tRNA(tyr) + 24 L-valyl-tRNA(val) => 1269 ADP + antichymotrypsin + 1680 H+ + 1269 Pi + 34 tRNA(ala) + 16 tRNA(arg) + 19 tRNA(asn) + 25 tRNA(asp) + 3 tRNA(cys) + 17 tRNA(gln) + 29 tRNA(glu) + 16 tRNA(gly) + 9 tRNA(his) + 20 tRNA(ile) + 59 tRNA(leu) + 26 tRNA(lys) + 14 tRNA(met) + 25 tRNA(phe) + 16 tRNA(pro) + 30 tRNA(ser) + 29 tRNA(thr) + 3 tRNA(trp) + 9 tRNA(tyr) + 24 tRNA(val) | cytosol | - | SERPINA3 | -
MAR05153 | 1254 ATP + 24 glycyl-tRNA(gly) + 1255 H2O + 26 L-alanyl-tRNA(ala) + 7 L-arginyl-tRNA(arg) + 19 L-asparaginyl-tRNA(asn) + 24 L-aspartyl-tRNA(asp) + 3 L-cysteinyl-tRNA(cys) + 18 L-glutaminyl-tRNA(gln) + 32 L-glutamyl-tRNA(glu) + 13 L-histidyl-tRNA(his) + 20 L-isoleucyl-tRNA(ile) + 51 L-leucyl-tRNA(leu) + 34 L-lysyl-tRNA(lys) + 10 L-methionyl-tRNA(met) + 27 L-phenylalanyl-tRNA(phe) + 19 L-prolyl-tRNA(pro) + 25 L-seryl-tRNA(ser) + 30 L-threonyl-tRNA(thr) + 3 L-tryptophanyl-tRNA(trp) + 6 L-tyrosyl-tRNA(tyr) + 27 L-valyl-tRNA(val) => 1254 ADP + antitrypsin + 1657 H+ + 1254 Pi + 26 tRNA(ala) + 7 tRNA(arg) + 19 tRNA(asn) + 24 tRNA(asp) + 3 tRNA(cys) + 18 tRNA(gln) + 32 tRNA(glu) + 24 tRNA(gly) + 13 tRNA(his) + 20 tRNA(ile) + 51 tRNA(leu) + 34 tRNA(lys) + 10 tRNA(met) + 27 tRNA(phe) + 19 tRNA(pro) + 25 tRNA(ser) + 30 tRNA(thr) + 3 tRNA(trp) + 6 tRNA(tyr) + 27 tRNA(val) | cytosol | - | SERPINA1 | -
MAR05154 | 13683 ATP + 207 glycyl-tRNA(gly) + 13684 H2O + 275 L-alanyl-tRNA(ala) + 150 L-arginyl-tRNA(arg) + 247 L-asparaginyl-tRNA(asn) + 233 L-aspartyl-tRNA(asp) + 25 L-cysteinyl-tRNA(cys) + 230 L-glutaminyl-tRNA(gln) + 298 L-glutamyl-tRNA(glu) + 115 L-histidyl-tRNA(his) + 285 L-isoleucyl-tRNA(ile) + 533 L-leucyl-tRNA(leu) + 357 L-lysyl-tRNA(lys) + 79 L-methionyl-tRNA(met) + 224 L-phenylalanyl-tRNA(phe) + 171 L-prolyl-tRNA(pro) + 392 L-seryl-tRNA(ser) + 300 L-threonyl-tRNA(thr) + 37 L-tryptophanyl-tRNA(trp) + 151 L-tyrosyl-tRNA(tyr) + 252 L-valyl-tRNA(val) => 13683 ADP + apoB100 + 18220 H+ + 13683 Pi + 275 tRNA(ala) + 150 tRNA(arg) + 247 tRNA(asn) + 233 tRNA(asp) + 25 tRNA(cys) + 230 tRNA(gln) + 298 tRNA(glu) + 207 tRNA(gly) + 115 tRNA(his) + 285 tRNA(ile) + 533 tRNA(leu) + 357 tRNA(lys) + 79 tRNA(met) + 224 tRNA(phe) + 171 tRNA(pro) + 392 tRNA(ser) + 300 tRNA(thr) + 37 tRNA(trp) + 151 tRNA(tyr) + 252 tRNA(val) | cytosol | - | APOB | -
MAR05155 | 372 ATP + 6 glycyl-tRNA(gly) + 373 H2O + 11 L-alanyl-tRNA(ala) + 9 L-arginyl-tRNA(arg) + L-asparaginyl-tRNA(asn) + 8 L-aspartyl-tRNA(asp) + 2 L-cysteinyl-tRNA(cys) + 7 L-glutaminyl-tRNA(gln) + 5 L-glutamyl-tRNA(glu) + L-histidyl-tRNA(his) + 4 L-isoleucyl-tRNA(ile) + 20 L-leucyl-tRNA(leu) + 4 L-lysyl-tRNA(lys) + 5 L-methionyl-tRNA(met) + 3 L-phenylalanyl-tRNA(phe) + 9 L-prolyl-tRNA(pro) + 8 L-seryl-tRNA(ser) + 6 L-threonyl-tRNA(thr) + 4 L-tyrosyl-tRNA(tyr) + 11 L-valyl-tRNA(val) => 372 ADP + apo-[ACP] + 496 H+ + 372 Pi + 11 tRNA(ala) + 9 tRNA(arg) + tRNA(asn) + 8 tRNA(asp) + 2 tRNA(cys) + 7 tRNA(gln) + 5 tRNA(glu) + 6 tRNA(gly) + tRNA(his) + 4 tRNA(ile) + 20 tRNA(leu) + 4 tRNA(lys) + 5 tRNA(met) + 3 tRNA(phe) + 9 tRNA(pro) + 8 tRNA(ser) + 6 tRNA(thr) + 4 tRNA(tyr) + 11 tRNA(val) | cytosol | - | - | -
MAR05156 | 261 ATP + 3 glycyl-tRNA(gly) + 262 H2O + 3 L-alanyl-tRNA(ala) + L-arginyl-tRNA(arg) + L-asparaginyl-tRNA(asn) + 13 L-aspartyl-tRNA(asp) + L-cysteinyl-tRNA(cys) + 3 L-glutaminyl-tRNA(gln) + 9 L-glutamyl-tRNA(glu) + L-histidyl-tRNA(his) + 8 L-isoleucyl-tRNA(ile) + 10 L-leucyl-tRNA(leu) + 7 L-lysyl-tRNA(lys) + 5 L-methionyl-tRNA(met) + 3 L-phenylalanyl-tRNA(phe) + 5 L-prolyl-tRNA(pro) + 3 L-seryl-tRNA(ser) + L-threonyl-tRNA(thr) + 4 L-tyrosyl-tRNA(tyr) + 6 L-valyl-tRNA(val) => 261 ADP + 334 H+ + mitoApo-[ACP] + 261 Pi + 3 tRNA(ala) + tRNA(arg) + tRNA(asn) + 13 tRNA(asp) + tRNA(cys) + 3 tRNA(gln) + 9 tRNA(glu) + 3 tRNA(gly) + tRNA(his) + 8 tRNA(ile) + 10 tRNA(leu) + 7 tRNA(lys) + 5 tRNA(met) + 3 tRNA(phe) + 5 tRNA(pro) + 3 tRNA(ser) + tRNA(thr) + 4 tRNA(tyr) + 6 tRNA(val) | cytosol | - | - | -
MAR05157 | 249 ATP + 3 glycyl-tRNA(gly) + 250 H2O + 5 L-alanyl-tRNA(ala) + 4 L-arginyl-tRNA(arg) + L-asparaginyl-tRNA(asn) + 4 L-aspartyl-tRNA(asp) + 3 L-glutaminyl-tRNA(gln) + 8 L-glutamyl-tRNA(glu) + 4 L-isoleucyl-tRNA(ile) + 12 L-leucyl-tRNA(leu) + 9 L-lysyl-tRNA(lys) + 2 L-methionyl-tRNA(met) + 4 L-phenylalanyl-tRNA(phe) + 4 L-prolyl-tRNA(pro) + 9 L-seryl-tRNA(ser) + 3 L-threonyl-tRNA(thr) + L-tryptophanyl-tRNA(trp) + 7 L-valyl-tRNA(val) => 249 ADP + apoC1 + 333 H+ + 249 Pi + 5 tRNA(ala) + 4 tRNA(arg) + tRNA(asn) + 4 tRNA(asp) + 3 tRNA(gln) + 8 tRNA(glu) + 3 tRNA(gly) + 4 tRNA(ile) + 12 tRNA(leu) + 9 tRNA(lys) + 2 tRNA(met) + 4 tRNA(phe) + 4 tRNA(pro) + 9 tRNA(ser) + 3 tRNA(thr) + tRNA(trp) + 7 tRNA(val) | cytosol | - | APOC1 | -
MAR05158 | 303 ATP + 5 glycyl-tRNA(gly) + 304 H2O + 7 L-alanyl-tRNA(ala) + 2 L-arginyl-tRNA(arg) + L-asparaginyl-tRNA(asn) + 4 L-aspartyl-tRNA(asp) + 8 L-glutaminyl-tRNA(gln) + 8 L-glutamyl-tRNA(glu) + L-isoleucyl-tRNA(ile) + 15 L-leucyl-tRNA(leu) + 6 L-lysyl-tRNA(lys) + 3 L-methionyl-tRNA(met) + 4 L-phenylalanyl-tRNA(phe) + 5 L-prolyl-tRNA(pro) + 9 L-seryl-tRNA(ser) + 10 L-threonyl-tRNA(thr) + L-tryptophanyl-tRNA(trp) + 5 L-tyrosyl-tRNA(tyr) + 7 L-valyl-tRNA(val) => 303 ADP + apoC2 + 400 H+ + 303 Pi + 7 tRNA(ala) + 2 tRNA(arg) + tRNA(asn) + 4 tRNA(asp) + 8 tRNA(gln) + 8 tRNA(glu) + 5 tRNA(gly) + tRNA(ile) + 15 tRNA(leu) + 6 tRNA(lys) + 3 tRNA(met) + 4 tRNA(phe) + 5 tRNA(pro) + 9 tRNA(ser) + 10 tRNA(thr) + tRNA(trp) + 5 tRNA(tyr) + 7 tRNA(val) | cytosol | - | APOC2 | -
MAR05159 | 297 ATP + 3 glycyl-tRNA(gly) + 298 H2O + 15 L-alanyl-tRNA(ala) + 4 L-arginyl-tRNA(arg) + 7 L-aspartyl-tRNA(asp) + 6 L-glutaminyl-tRNA(gln) + 5 L-glutamyl-tRNA(glu) + L-histidyl-tRNA(his) + 11 L-leucyl-tRNA(leu) + 6 L-lysyl-tRNA(lys) + 3 L-methionyl-tRNA(met) + 4 L-phenylalanyl-tRNA(phe) + 3 L-prolyl-tRNA(pro) + 12 L-seryl-tRNA(ser) + 5 L-threonyl-tRNA(thr) + 3 L-tryptophanyl-tRNA(trp) + 2 L-tyrosyl-tRNA(tyr) + 9 L-valyl-tRNA(val) => 297 ADP + apoC3 + 394 H+ + 297 Pi + 15 tRNA(ala) + 4 tRNA(arg) + 7 tRNA(asp) + 6 tRNA(gln) + 5 tRNA(glu) + 3 tRNA(gly) + tRNA(his) + 11 tRNA(leu) + 6 tRNA(lys) + 3 tRNA(met) + 4 tRNA(phe) + 3 tRNA(pro) + 12 tRNA(ser) + 5 tRNA(thr) + 3 tRNA(trp) + 2 tRNA(tyr) + 9 tRNA(val) | cytosol | - | APOC3 | -
MAR05160 | 8022 ATP + 262 glycyl-tRNA(gly) + 8023 H2O + 134 L-alanyl-tRNA(ala) + 134 L-arginyl-tRNA(arg) + 138 L-asparaginyl-tRNA(asn) + 176 L-aspartyl-tRNA(asp) + 48 L-cysteinyl-tRNA(cys) + 110 L-glutaminyl-tRNA(gln) + 186 L-glutamyl-tRNA(glu) + 62 L-histidyl-tRNA(his) + 104 L-isoleucyl-tRNA(ile) + 166 L-leucyl-tRNA(leu) + 154 L-lysyl-tRNA(lys) + 48 L-methionyl-tRNA(met) + 98 L-phenylalanyl-tRNA(phe) + 114 L-prolyl-tRNA(pro) + 278 L-seryl-tRNA(ser) + 182 L-threonyl-tRNA(thr) + 60 L-tryptophanyl-tRNA(trp) + 98 L-tyrosyl-tRNA(tyr) + 122 L-valyl-tRNA(val) => 8022 ADP + fibrinogen + 10622 H+ + 8022 Pi + 134 tRNA(ala) + 134 tRNA(arg) + 138 tRNA(asn) + 176 tRNA(asp) + 48 tRNA(cys) + 110 tRNA(gln) + 186 tRNA(glu) + 262 tRNA(gly) + 62 tRNA(his) + 104 tRNA(ile) + 166 tRNA(leu) + 154 tRNA(lys) + 48 tRNA(met) + 98 tRNA(phe) + 114 tRNA(pro) + 278 tRNA(ser) + 182 tRNA(thr) + 60 tRNA(trp) + 98 tRNA(tyr) + 122 tRNA(val) | cytosol | - | FGA | -
MAR05161 | 1218 ATP + 31 glycyl-tRNA(gly) + 1219 H2O + 30 L-alanyl-tRNA(ala) + 9 L-arginyl-tRNA(arg) + 21 L-asparaginyl-tRNA(asn) + 25 L-aspartyl-tRNA(asp) + 12 L-cysteinyl-tRNA(cys) + 17 L-glutaminyl-tRNA(gln) + 25 L-glutamyl-tRNA(glu) + 13 L-histidyl-tRNA(his) + 18 L-isoleucyl-tRNA(ile) + 31 L-leucyl-tRNA(leu) + 35 L-lysyl-tRNA(lys) + 5 L-methionyl-tRNA(met) + 8 L-phenylalanyl-tRNA(phe) + 21 L-prolyl-tRNA(pro) + 18 L-seryl-tRNA(ser) + 22 L-threonyl-tRNA(thr) + 8 L-tryptophanyl-tRNA(trp) + 21 L-tyrosyl-tRNA(tyr) + 36 L-valyl-tRNA(val) => 1218 ADP + 1618 H+ + haptoglobin + 1218 Pi + 30 tRNA(ala) + 9 tRNA(arg) + 21 tRNA(asn) + 25 tRNA(asp) + 12 tRNA(cys) + 17 tRNA(gln) + 25 tRNA(glu) + 31 tRNA(gly) + 13 tRNA(his) + 18 tRNA(ile) + 31 tRNA(leu) + 35 tRNA(lys) + 5 tRNA(met) + 8 tRNA(phe) + 21 tRNA(pro) + 18 tRNA(ser) + 22 tRNA(thr) + 8 tRNA(trp) + 21 tRNA(tyr) + 36 tRNA(val) | cytosol | - | - | -
MAR05162 | 2430 ATP + 62 glycyl-tRNA(gly) + 2431 H2O + 37 L-alanyl-tRNA(ala) + 42 L-arginyl-tRNA(arg) + 40 L-asparaginyl-tRNA(asn) + 36 L-aspartyl-tRNA(asp) + 48 L-cysteinyl-tRNA(cys) + 31 L-glutaminyl-tRNA(gln) + 56 L-glutamyl-tRNA(glu) + 24 L-histidyl-tRNA(his) + 22 L-isoleucyl-tRNA(ile) + 48 L-leucyl-tRNA(leu) + 49 L-lysyl-tRNA(lys) + 11 L-methionyl-tRNA(met) + 21 L-phenylalanyl-tRNA(phe) + 69 L-prolyl-tRNA(pro) + 56 L-seryl-tRNA(ser) + 61 L-threonyl-tRNA(thr) + 19 L-tryptophanyl-tRNA(trp) + 30 L-tyrosyl-tRNA(tyr) + 48 L-valyl-tRNA(val) => 2430 ADP + 3239 H+ + 2430 Pi + plasminogen + 37 tRNA(ala) + 42 tRNA(arg) + 40 tRNA(asn) + 36 tRNA(asp) + 48 tRNA(cys) + 31 tRNA(gln) + 56 tRNA(glu) + 62 tRNA(gly) + 24 tRNA(his) + 22 tRNA(ile) + 48 tRNA(leu) + 49 tRNA(lys) + 11 tRNA(met) + 21 tRNA(phe) + 69 tRNA(pro) + 56 tRNA(ser) + 61 tRNA(thr) + 19 tRNA(trp) + 30 tRNA(tyr) + 48 tRNA(val) | cytosol | - | PLG | -
MAR05163 | 1866 ATP + 49 glycyl-tRNA(gly) + 1867 H2O + 42 L-alanyl-tRNA(ala) + 44 L-arginyl-tRNA(arg) + 25 L-asparaginyl-tRNA(asn) + 35 L-aspartyl-tRNA(asp) + 26 L-cysteinyl-tRNA(cys) + 26 L-glutaminyl-tRNA(gln) + 51 L-glutamyl-tRNA(glu) + 13 L-histidyl-tRNA(his) + 22 L-isoleucyl-tRNA(ile) + 51 L-leucyl-tRNA(leu) + 29 L-lysyl-tRNA(lys) + 9 L-methionyl-tRNA(met) + 21 L-phenylalanyl-tRNA(phe) + 33 L-prolyl-tRNA(pro) + 38 L-seryl-tRNA(ser) + 36 L-threonyl-tRNA(thr) + 14 L-tryptophanyl-tRNA(trp) + 21 L-tyrosyl-tRNA(tyr) + 37 L-valyl-tRNA(val) => 1866 ADP + 2475 H+ + 1866 Pi + prothrombin + 42 tRNA(ala) + 44 tRNA(arg) + 25 tRNA(asn) + 35 tRNA(asp) + 26 tRNA(cys) + 26 tRNA(gln) + 51 tRNA(glu) + 49 tRNA(gly) + 13 tRNA(his) + 22 tRNA(ile) + 51 tRNA(leu) + 29 tRNA(lys) + 9 tRNA(met) + 21 tRNA(phe) + 33 tRNA(pro) + 38 tRNA(ser) + 36 tRNA(thr) + 14 tRNA(trp) + 21 tRNA(tyr) + 37 tRNA(val) | cytosol | - | F2 | -
MAR05164 | 2094 ATP + 52 glycyl-tRNA(gly) + 2095 H2O + 61 L-alanyl-tRNA(ala) + 27 L-arginyl-tRNA(arg) + 34 L-asparaginyl-tRNA(asn) + 45 L-aspartyl-tRNA(asp) + 40 L-cysteinyl-tRNA(cys) + 17 L-glutaminyl-tRNA(gln) + 42 L-glutamyl-tRNA(glu) + 19 L-histidyl-tRNA(his) + 15 L-isoleucyl-tRNA(ile) + 65 L-leucyl-tRNA(leu) + 58 L-lysyl-tRNA(lys) + 10 L-methionyl-tRNA(met) + 28 L-phenylalanyl-tRNA(phe) + 32 L-prolyl-tRNA(pro) + 41 L-seryl-tRNA(ser) + 30 L-threonyl-tRNA(thr) + 8 L-tryptophanyl-tRNA(trp) + 26 L-tyrosyl-tRNA(tyr) + 48 L-valyl-tRNA(val) => MAM00186c + 2094 ADP + 2790 H+ + 2094 Pi + 61 tRNA(ala) + 27 tRNA(arg) + 34 tRNA(asn) + 45 tRNA(asp) + 40 tRNA(cys) + 17 tRNA(gln) + 42 tRNA(glu) + 52 tRNA(gly) + 19 tRNA(his) + 15 tRNA(ile) + 65 tRNA(leu) + 58 tRNA(lys) + 10 tRNA(met) + 28 tRNA(phe) + 32 tRNA(pro) + 41 tRNA(ser) + 30 tRNA(thr) + 8 tRNA(trp) + 26 tRNA(tyr) + 48 tRNA(val) | cytosol | - | TFRC | -
MAR05165 | 951 ATP + 18 glycyl-tRNA(gly) + 952 H2O + 39 L-alanyl-tRNA(ala) + 34 L-arginyl-tRNA(arg) + L-asparaginyl-tRNA(asn) + 11 L-aspartyl-tRNA(asp) + 2 L-cysteinyl-tRNA(cys) + 32 L-glutaminyl-tRNA(gln) + 40 L-glutamyl-tRNA(glu) + 2 L-histidyl-tRNA(his) + 2 L-isoleucyl-tRNA(ile) + 41 L-leucyl-tRNA(leu) + 13 L-lysyl-tRNA(lys) + 8 L-methionyl-tRNA(met) + 4 L-phenylalanyl-tRNA(phe) + 8 L-prolyl-tRNA(pro) + 14 L-seryl-tRNA(ser) + 12 L-threonyl-tRNA(thr) + 8 L-tryptophanyl-tRNA(trp) + 4 L-tyrosyl-tRNA(tyr) + 24 L-valyl-tRNA(val) => 951 ADP + apoE + 1264 H+ + 951 Pi + 39 tRNA(ala) + 34 tRNA(arg) + tRNA(asn) + 11 tRNA(asp) + 2 tRNA(cys) + 32 tRNA(gln) + 40 tRNA(glu) + 18 tRNA(gly) + 2 tRNA(his) + 2 tRNA(ile) + 41 tRNA(leu) + 13 tRNA(lys) + 8 tRNA(met) + 4 tRNA(phe) + 8 tRNA(pro) + 14 tRNA(ser) + 12 tRNA(thr) + 8 tRNA(trp) + 4 tRNA(tyr) + 24 tRNA(val) | cytosol | - | APOE | -
MAR05166 | 801 ATP + 11 glycyl-tRNA(gly) + 802 H2O + 23 L-alanyl-tRNA(ala) + 17 L-arginyl-tRNA(arg) + 5 L-asparaginyl-tRNA(asn) + 16 L-aspartyl-tRNA(asp) + 19 L-glutaminyl-tRNA(gln) + 30 L-glutamyl-tRNA(glu) + 6 L-histidyl-tRNA(his) + 41 L-leucyl-tRNA(leu) + 22 L-lysyl-tRNA(lys) + 4 L-methionyl-tRNA(met) + 8 L-phenylalanyl-tRNA(phe) + 10 L-prolyl-tRNA(pro) + 16 L-seryl-tRNA(ser) + 12 L-threonyl-tRNA(thr) + 5 L-tryptophanyl-tRNA(trp) + 7 L-tyrosyl-tRNA(tyr) + 15 L-valyl-tRNA(val) => 801 ADP + apoA1 + 1061 H+ + 801 Pi + 23 tRNA(ala) + 17 tRNA(arg) + 5 tRNA(asn) + 16 tRNA(asp) + 19 tRNA(gln) + 30 tRNA(glu) + 11 tRNA(gly) + 6 tRNA(his) + 41 tRNA(leu) + 22 tRNA(lys) + 4 tRNA(met) + 8 tRNA(phe) + 10 tRNA(pro) + 16 tRNA(ser) + 12 tRNA(thr) + 5 tRNA(trp) + 7 tRNA(tyr) + 15 tRNA(val) | cytosol | 3.4.24.19 | BMP1 | -
MAR05167 | 315 ATP + 5 glycyl-tRNA(gly) + 316 H2O + 8 L-alanyl-tRNA(ala) + 3 L-asparaginyl-tRNA(asn) + 7 L-aspartyl-tRNA(asp) + 5 L-cysteinyl-tRNA(cys) + 5 L-glutaminyl-tRNA(gln) + 10 L-glutamyl-tRNA(glu) + L-histidyl-tRNA(his) + 4 L-isoleucyl-tRNA(ile) + 6 L-leucyl-tRNA(leu) + 12 L-lysyl-tRNA(lys) + 3 L-methionyl-tRNA(met) + 9 L-phenylalanyl-tRNA(phe) + 3 L-prolyl-tRNA(pro) + 7 L-seryl-tRNA(ser) + 4 L-threonyl-tRNA(thr) + L-tryptophanyl-tRNA(trp) + L-tyrosyl-tRNA(tyr) + 11 L-valyl-tRNA(val) => 315 ADP + 415 H+ + 315 Pi + thioredoxin + 8 tRNA(ala) + 3 tRNA(asn) + 7 tRNA(asp) + 5 tRNA(cys) + 5 tRNA(gln) + 10 tRNA(glu) + 5 tRNA(gly) + tRNA(his) + 4 tRNA(ile) + 6 tRNA(leu) + 12 tRNA(lys) + 3 tRNA(met) + 9 tRNA(phe) + 3 tRNA(pro) + 7 tRNA(ser) + 4 tRNA(thr) + tRNA(trp) + tRNA(tyr) + 11 tRNA(val) | cytosol | - | - | 14702039, 15164053, 16097034, 1874447, 1998498, 2176490, 2785919, 3170595
MAR05168 | 498 ATP + 10 glycyl-tRNA(gly) + 499 H2O + 11 L-alanyl-tRNA(ala) + 9 L-arginyl-tRNA(arg) + 4 L-asparaginyl-tRNA(asn) + 12 L-aspartyl-tRNA(asp) + 3 L-cysteinyl-tRNA(cys) + 10 L-glutaminyl-tRNA(gln) + 6 L-glutamyl-tRNA(glu) + 3 L-histidyl-tRNA(his) + 9 L-isoleucyl-tRNA(ile) + 15 L-leucyl-tRNA(leu) + 11 L-lysyl-tRNA(lys) + 4 L-methionyl-tRNA(met) + 6 L-phenylalanyl-tRNA(phe) + 12 L-prolyl-tRNA(pro) + 8 L-seryl-tRNA(ser) + 12 L-threonyl-tRNA(thr) + 2 L-tryptophanyl-tRNA(trp) + 2 L-tyrosyl-tRNA(tyr) + 17 L-valyl-tRNA(val) => 498 ADP + 666 H+ + mitothioredoxin + 498 Pi + 11 tRNA(ala) + 9 tRNA(arg) + 4 tRNA(asn) + 12 tRNA(asp) + 3 tRNA(cys) + 10 tRNA(gln) + 6 tRNA(glu) + 10 tRNA(gly) + 3 tRNA(his) + 9 tRNA(ile) + 15 tRNA(leu) + 11 tRNA(lys) + 4 tRNA(met) + 6 tRNA(phe) + 12 tRNA(pro) + 8 tRNA(ser) + 12 tRNA(thr) + 2 tRNA(trp) + 2 tRNA(tyr) + 17 tRNA(val) | cytosol | - | - | 10591208, 12032145, 12080052, 15461802, 15489334, 16195549
MAR05169 | 855 ATP + 21 glycyl-tRNA(gly) + 856 H2O + 21 L-alanyl-tRNA(ala) + 20 L-arginyl-tRNA(arg) + 11 L-asparaginyl-tRNA(asn) + 10 L-aspartyl-tRNA(asp) + 5 L-cysteinyl-tRNA(cys) + 17 L-glutaminyl-tRNA(gln) + 22 L-glutamyl-tRNA(glu) + 6 L-histidyl-tRNA(his) + 10 L-isoleucyl-tRNA(ile) + 31 L-leucyl-tRNA(leu) + 19 L-lysyl-tRNA(lys) + 12 L-methionyl-tRNA(met) + 6 L-phenylalanyl-tRNA(phe) + 12 L-prolyl-tRNA(pro) + 20 L-seryl-tRNA(ser) + 12 L-threonyl-tRNA(thr) + 5 L-tryptophanyl-tRNA(trp) + 4 L-tyrosyl-tRNA(tyr) + 21 L-valyl-tRNA(val) => 855 ADP + 1147 H+ + 855 Pi + STAR + 21 tRNA(ala) + 20 tRNA(arg) + 11 tRNA(asn) + 10 tRNA(asp) + 5 tRNA(cys) + 17 tRNA(gln) + 22 tRNA(glu) + 21 tRNA(gly) + 6 tRNA(his) + 10 tRNA(ile) + 31 tRNA(leu) + 19 tRNA(lys) + 12 tRNA(met) + 6 tRNA(phe) + 12 tRNA(pro) + 20 tRNA(ser) + 12 tRNA(thr) + 5 tRNA(trp) + 4 tRNA(tyr) + 21 tRNA(val) | cytosol | - | - | -
MAR05170 | 579 ATP + 13 glycyl-tRNA(gly) + 580 H2O + 10 L-alanyl-tRNA(ala) + 4 L-arginyl-tRNA(arg) + 3 L-asparaginyl-tRNA(asn) + 9 L-aspartyl-tRNA(asp) + 8 L-cysteinyl-tRNA(cys) + 4 L-glutaminyl-tRNA(gln) + 11 L-glutamyl-tRNA(glu) + 3 L-histidyl-tRNA(his) + 12 L-isoleucyl-tRNA(ile) + 28 L-leucyl-tRNA(leu) + 11 L-lysyl-tRNA(lys) + 4 L-methionyl-tRNA(met) + 5 L-phenylalanyl-tRNA(phe) + 19 L-prolyl-tRNA(pro) + 20 L-seryl-tRNA(ser) + 10 L-threonyl-tRNA(thr) + 3 L-tryptophanyl-tRNA(trp) + 4 L-tyrosyl-tRNA(tyr) + 12 L-valyl-tRNA(val) => 579 ADP + GM2A + 767 H+ + 579 Pi + 10 tRNA(ala) + 4 tRNA(arg) + 3 tRNA(asn) + 9 tRNA(asp) + 8 tRNA(cys) + 4 tRNA(gln) + 11 tRNA(glu) + 13 tRNA(gly) + 3 tRNA(his) + 12 tRNA(ile) + 28 tRNA(leu) + 11 tRNA(lys) + 4 tRNA(met) + 5 tRNA(phe) + 19 tRNA(pro) + 20 tRNA(ser) + 10 tRNA(thr) + 3 tRNA(trp) + 4 tRNA(tyr) + 12 tRNA(val) | cytosol | - | - | -
MAR05171 | 975 ATP + 28 glycyl-tRNA(gly) + 976 H2O + 38 L-alanyl-tRNA(ala) + 23 L-arginyl-tRNA(arg) + 5 L-asparaginyl-tRNA(asn) + 14 L-aspartyl-tRNA(asp) + 6 L-cysteinyl-tRNA(cys) + 7 L-glutaminyl-tRNA(gln) + 15 L-glutamyl-tRNA(glu) + 10 L-histidyl-tRNA(his) + 6 L-isoleucyl-tRNA(ile) + 37 L-leucyl-tRNA(leu) + 14 L-lysyl-tRNA(lys) + 14 L-methionyl-tRNA(met) + 10 L-phenylalanyl-tRNA(phe) + 26 L-prolyl-tRNA(pro) + 25 L-seryl-tRNA(ser) + 10 L-threonyl-tRNA(thr) + 3 L-tryptophanyl-tRNA(trp) + 14 L-tyrosyl-tRNA(tyr) + 20 L-valyl-tRNA(val) => 975 ADP + apocytochrome-C + 1308 H+ + 975 Pi + 38 tRNA(ala) + 23 tRNA(arg) + 5 tRNA(asn) + 14 tRNA(asp) + 6 tRNA(cys) + 7 tRNA(gln) + 15 tRNA(glu) + 28 tRNA(gly) + 10 tRNA(his) + 6 tRNA(ile) + 37 tRNA(leu) + 14 tRNA(lys) + 14 tRNA(met) + 10 tRNA(phe) + 26 tRNA(pro) + 25 tRNA(ser) + 10 tRNA(thr) + 3 tRNA(trp) + 14 tRNA(tyr) + 20 tRNA(val) | cytosol | - | - | -
MAR05172 | 1050 ATP + 18 glycyl-tRNA(gly) + 1051 H2O + 22 L-alanyl-tRNA(ala) + 12 L-arginyl-tRNA(arg) + 12 L-asparaginyl-tRNA(asn) + 26 L-aspartyl-tRNA(asp) + 6 L-cysteinyl-tRNA(cys) + 14 L-glutaminyl-tRNA(gln) + 15 L-glutamyl-tRNA(glu) + 9 L-histidyl-tRNA(his) + 12 L-isoleucyl-tRNA(ile) + 39 L-leucyl-tRNA(leu) + 18 L-lysyl-tRNA(lys) + 8 L-methionyl-tRNA(met) + 20 L-phenylalanyl-tRNA(phe) + 15 L-prolyl-tRNA(pro) + 31 L-seryl-tRNA(ser) + 25 L-threonyl-tRNA(thr) + 7 L-tryptophanyl-tRNA(trp) + 13 L-tyrosyl-tRNA(tyr) + 28 L-valyl-tRNA(val) => 1050 ADP + glycogenin + 1389 H+ + 1050 Pi + 22 tRNA(ala) + 12 tRNA(arg) + 12 tRNA(asn) + 26 tRNA(asp) + 6 tRNA(cys) + 14 tRNA(gln) + 15 tRNA(glu) + 18 tRNA(gly) + 9 tRNA(his) + 12 tRNA(ile) + 39 tRNA(leu) + 18 tRNA(lys) + 8 tRNA(met) + 20 tRNA(phe) + 15 tRNA(pro) + 31 tRNA(ser) + 25 tRNA(thr) + 7 tRNA(trp) + 13 tRNA(tyr) + 28 tRNA(val) | cytosol | - | - | 10395894, 10721716, 15489334, 8602861, 8661012
MAR05174 | 1425 ATP + 32 glycyl-tRNA(gly) + 1426 H2O + 34 L-alanyl-tRNA(ala) + 22 L-arginyl-tRNA(arg) + 20 L-asparaginyl-tRNA(asn) + 22 L-aspartyl-tRNA(asp) + 10 L-cysteinyl-tRNA(cys) + 13 L-glutaminyl-tRNA(gln) + 31 L-glutamyl-tRNA(glu) + 16 L-histidyl-tRNA(his) + 25 L-isoleucyl-tRNA(ile) + 38 L-leucyl-tRNA(leu) + 35 L-lysyl-tRNA(lys) + 7 L-methionyl-tRNA(met) + 21 L-phenylalanyl-tRNA(phe) + 20 L-prolyl-tRNA(pro) + 43 L-seryl-tRNA(ser) + 25 L-threonyl-tRNA(thr) + 9 L-tryptophanyl-tRNA(trp) + 17 L-tyrosyl-tRNA(tyr) + 35 L-valyl-tRNA(val) => 1425 ADP + 1904 H+ + LPL + 1425 Pi + 34 tRNA(ala) + 22 tRNA(arg) + 20 tRNA(asn) + 22 tRNA(asp) + 10 tRNA(cys) + 13 tRNA(gln) + 31 tRNA(glu) + 32 tRNA(gly) + 16 tRNA(his) + 25 tRNA(ile) + 38 tRNA(leu) + 35 tRNA(lys) + 7 tRNA(met) + 21 tRNA(phe) + 20 tRNA(pro) + 43 tRNA(ser) + 25 tRNA(thr) + 9 tRNA(trp) + 17 tRNA(tyr) + 35 tRNA(val) | cytosol | - | - | -
PROTEIN_BS | 0.6 alanine + 0.377 arginine + 0.2881 asparagine + 0.359 aspartate + 0.145 cysteine + 0.386 glutamate + 0.322 glutamine + 0.538 glycine + 0.143 histidine + 0.324 isoleucine + 0.564 leucine + 0.57 lysine + 0.138 methionine + 0.219 phenylalanine + 0.313 proline + 0.43 serine + 0.386 threonine + 0.044 tryptophan + 0.182 tyrosine + 0.416 valine => [protein] | cytosol | - | - | -

Subsystem: Protein assembly